starch biosynthesis in Haemophilus parainfluenzae ATCC 33392
Subsystem of Generated by homology with MetaCyc database (JunGeng/Microbiota-D3), a genome-scale metabolic model of Haemophilus parainfluenzae ATCC 33392. It holds 3 reactions and 3 genes.

1. ADP-glucose pyrophosphorylase;glucose 1-phosphate adenylyltransferase;glucose-1-phosphate adenylyltransferase, EC 2.7.7.27
   ATP + alpha-D-glucopyranose 1-phosphate + H+ → ADP-alpha-D-glucose + diphosphate  (system)
   Genes: glgC [WP_005699011.1]
   Rhea 12121; KEGG R00948

2. phosphoglucomutase;alpha-phosphoglucomutase, EC 5.4.2.2
   alpha-D-glucopyranose 1-phosphate ⇌ D-glucose-6-phosphate  (system)
   Genes: I6H57_RS07610 [WP_005696926.1]
   Rhea 23539; KEGG R00959

3. phosphohexose isomerase;phosphoglucose isomerase;glucose-6-phosphate isomerase;Glucose-6-phosphate isomerase;glucose 6-phosphate isomerase, EC 5.3.1.9
   D-glucose-6-phosphate ⇌ beta-D-fructofuranose 6-phosphate  (system)
   Genes: pgi [WP_005695942.1]
   Rhea 11819; KEGG R00771

Genes: glgC, I6H57_RS07610, pgi